4-chlorocatechol degradation in an organism or community that the file does not name
Subsystem of SRR22360816_bin.25 (ParkinsonLab/Chicken_microbiome), a genome-scale metabolic model of an organism or community that the file does not name. It holds 3 reactions and 1 gene.

- H+ + NADH + Maleylacetate → NAD + 3-Oxoadipate in the cytosol. 3-oxoadipate:NAD+ oxidoreductase (EC 1.3.1.32), encoded by k141_96311_4138_2714.
- H+ + NADPH + Maleylacetate → NADP + 3-Oxoadipate in the cytosol. 3-oxoadipate:NADP+ oxidoreductase (EC 1.3.1.32), encoded by k141_96311_4138_2714.
- H+ + NADH + 5-Methylmaleylacetate → NAD + 2-Methyl-3-oxoadipate in the cytosol. maleylacetate reductase (EC 1.3.1.32), encoded by k141_96311_4138_2714.